One subsystem of 225992.5 (emmamglass/ProbioticsAndWomensHealth), a genome-scale metabolic model of Comamonas kerstersii: 8 reactions and 16 genes.
The model file names no subsystems; reactions are grouped by the subsystem or pathway that their identifiers have in BiGG, VMH, KEGG or MetaCyc, so a group may be only a fragment of its pathway.
Identifiers like cke:B5M06_11315 are KEGG genes, often of other species, which seem to stand in for this genome's matching genes.

1. ATP:carbamate phosphotransferase, EC 2.7.2.2
   Carbamate + ATP ⇌ ADP + Carbamoylphosphate  (cytosol)
   Genes: cke:B5M06_11315 or haxi:HAALTHF_04080n or cke:B5M06_11310

2. reduced ferredoxin:dinitrogen oxidoreductase (ATP-hydrolysing), EC 1.18.6.1
   N2 + 16 H2O + 16 ATP + 8 Reducedferredoxin ⇌ 16 ADP + 16 Phosphate + 2 NH3 + 6 H+ + 8 Oxidizedferredoxin + H2  (cytosol)
   Genes: mka:MK1416 or rcp:RCAP_rcc02236 or tmb:Thimo_3245

3. ethylnitronate:oxygen 2-oxidoreductase (nitrite-forming), EC 1.13.12.16
   Ethylnitronate + O2 + H+ + FMNH2 ⇌ H2O + FMN + Acetaldehyde + Nitrite  (cytosol)
   Genes: cke:B5M06_01300 or llg:44548918_01433

4. ammonia:ferricytochrome-c oxidoreductase, EC 1.7.2.2
   2 H2O + NH3 + 6 Cytochrome c3+ ⇌ Nitrite + 7 H+ + 6 Cytochrome c2+  (cytosol)
   Genes: adp:NCTC12871_01190 or dds:Ddes_0082 or prag:EKN56_20175

5. Nitrite Reductase (No-Forming), EC 1.7.2.1
   H+ + Nitrite + Cytochrome c2+ ⇌ NO + H2O + Cytochrome c3+  (cytosol)
   Genes: put:PT7_3282

6. Nitric-Oxide:Oxidized Azurin Oxidoreductase, EC 1.7.2.1
   Oxidized azurin + H2O + NO ⇌ Reduced azurin + H+ + Nitrite  (cytosol)
   Genes: put:PT7_3282

7. ammonium-hydroxide:NADP+ oxidoreductase, EC 1.7.1.4
   3 NADH + 4 H+ + Nitrite → NH4OH + H2O + 3 NAD  (cytosol)
   Genes: cke:B5M06_00075 or aprs:BI364_15200 or cke:B5M06_00080

8. Nitrile aminohydrolase, EC 3.5.5.1, 3.5.5.2, 3.5.5.5
   R-CN + 2 H2O ⇌ NH3 + Carboxylic acid  (cytosol)
   Genes: dar:Daro_3329

Subsystem: Nitrogen metabolism